# Purine metabolism - Pseudomonas sp. HLS-6
KEGG pathway pshl00230
Organism: Pseudomonas sp. HLS-6
Derived from the reference map by orthology, which does not show that the pathway is active here.
Only part of this genome's gene assignments is listed here.
Class: Metabolism > Nucleotide metabolism

Reactions:
- Allantoate <=> Urea. Allantoate + H2O <=> (S)-Ureidoglycolate + Urea (R02422, EC 3.5.3.4). Catalysed by allantoicase: alc (CS390_07785).
- Urea => HCO3- + Ammonia. Urea + 2 H2O <=> HCO3- + 2 Ammonia (R13420, EC 3.5.1.5). Catalysed by urease subunit alpha: ureC (CS390_08770).
